Generated by homology with MetaCyc database (JunGeng/Microbiota-D3): UDP-N-acetylmuramoyl-pentapeptide biosynthesis I (meso-diaminopimelate containing)
Organism: Ligilactobacillus salivarius UCC118
6 reactions and 7 genes.

1. glutamate racemase (GLUTRACE-RXN), EC 5.1.1.3
   L-glutamate <=> D-glutamate  (system)
   Genes: YP_535729.1
   Rhea 12816; KEGG R00260

2. UDP-N-acetylmuramoylalanine--D-glutamate ligase;UDP-N-acetylmuramoyl-L-alaninemdashD-glutamate ligase (UDP-NACMURALA-GLU-LIG-RXN), EC 6.3.2.9
   ATP + UDP-N-acetyl-alpha-D-muramoyl-L-alanine + D-glutamate => ADP + H+ + phosphate + UDP-N-acetyl-alpha-D-muramoyl-L-alanyl-D-glutamate  (system)
   Genes: YP_535942.1
   Rhea 16430; KEGG R02783

3. D-alanine-D-alanine ligase;D-alaninemdashD-alanine ligase;D-alanine--D-alanine ligase;D-alanine:D-alanine ligase (DALADALALIG-RXN), EC 6.3.2.4
   ATP + 2 D-alanine => ADP + D-alanyl-D-alanine + H+ + phosphate  (system)
   Genes: YP_535974.1
   Rhea 11224; KEGG R01150

4. UDP-N-acetylglucosamine 1-carboxyvinyltransferase;UDP-N-acetylglucosamine enolpyruvyl transferase (UDPNACETYLGLUCOSAMENOLPYRTRANS-RXN), EC 2.5.1.7
   phosphoenolpyruvate + UDP-N-acetyl-alpha-D-glucosamine => phosphate + UDP-N-acetyl-alpha-D-glucosamine-enolpyruvate  (system)
   Genes: YP_535241.1 or YP_535495.1
   Rhea 18682; KEGG R00660

5. UDP-N-acetylenolpyruvylglucosamine reductase;UDP-N-acetylenolpyruvoylglucosamine reductase (UDPNACETYLMURAMATEDEHYDROG-RXN), EC 1.3.1.98
   NADPH + H+ + UDP-N-acetyl-alpha-D-glucosamine-enolpyruvate => NADP+ + UDP-N-acetyl-alpha-D-muramate  (system)
   Genes: YP_536039.1
   Rhea 12250; KEGG R03192

6. UDP-N-acetylmuramatemdashL-alanine ligase;UDP-N-acetylmuramate--L-alanine ligase;UDP-N-acetylmuramoyl--L-alanine ligase (UDP-NACMUR-ALA-LIG-RXN), EC 6.3.2.8
   ATP + L-alanine + UDP-N-acetyl-alpha-D-muramate => ADP + UDP-N-acetyl-alpha-D-muramoyl-L-alanine + H+ + phosphate  (system)
   Genes: YP_535377.1
   Rhea 23373; KEGG R03193